1408452.3 (emmamglass/ProbioticsAndWomensHealth): Amino sugar and nucleotide sugar metabolism
Organism: Mycobacterium genavense ATCC 51234
11 reactions and 17 genes.
The model file names no subsystems; reactions are grouped by the subsystem or pathway that their identifiers have in BiGG, VMH, KEGG or MetaCyc, so a group may be only a fragment of its pathway.
The model names genes by KEGG entries, such as rmr:Rmar_0925. These are probably homologs, not this organism's own genes.

1. chitobiose N-acetylglucosaminohydrolase, EC 3.2.1.52
   Chitobiose + H2O ⇌ 2 N-Acetyl-beta-D-glucosamine  (cytosol)
   Genes: rmr:Rmar_0925 or mshg:MSG_00437 or aak:AA2016_0161 or pth:PTH_2281 or bpro:PMF13cell1_00180 or aaxa:NCTC10138_00181 or rbar:AWN76_000305

2. N-Acetyl-D-glucosamine-6-phosphate amidohydrolase, EC 3.5.1.25
   N-Acetyl-D-glucosamine 6-phosphate + H2O ⇌ D-Glucosamine phosphate + Acetate  (cytosol)
   Genes: mfj:MFLOJ_22960 or ssyi:EKG83_45700

3. Phosphoglucosamine Mutase, EC 5.4.2.10
   D-Glucosamine phosphate ⇌ D-Glucosamine1-phosphate  (cytosol)
   Genes: mfj:MFLOJ_24710

4. Glucosamine-1-Phosphate N-Acetyltransferase, EC 2.3.1.157
   Acetyl-CoA + D-Glucosamine1-phosphate → CoA + H+ + N-Acetyl-D-glucosamine1-phosphate  (cytosol)
   Genes: mfj:MFLOJ_46750

5. Udp-N-Acetylglucosamine Diphosphorylase, EC 2.7.7.23
   N-Acetyl-D-glucosamine1-phosphate + UTP ⇌ PPi + UDP-N-acetylglucosamine  (cytosol)
   Genes: mfj:MFLOJ_46750

6. Phosphoenolpyruvate:Udp-N-Acetyl-D-Glucosamine 1-Carboxyvinyl-Transferase, EC 2.5.1.7
   UDP-N-acetylglucosamine + Phosphoenolpyruvate → UDP-N-acetylglucosamine enolpyruvate + Phosphate  (cytosol)
   Genes: mfj:MFLOJ_50100

7. UDP-N-acetylmuramate:NADP+ oxidoreductase, EC 1.1.1.158, 1.3.1.98
   NADP + UDP-MurNAc ⇌ NADPH + H+ + UDP-N-acetylglucosamine enolpyruvate  (cytosol)
   Genes: mfj:MFLOJ_27720

8. UDP-N-acetylmuramate:NADP+ oxidoreductase, EC 1.1.1.158, 1.3.1.98
   UDP-MurNAc + NAD ⇌ NADH + H+ + UDP-N-acetylglucosamine enolpyruvate  (cytosol)
   Genes: mfj:MFLOJ_27720

9. CDP-4-dehydro-3,6-dideoxy-D-glucose:NAD+ 3-oxydoreductase, EC 1.17.1.1
   CDP-4-dehydro-3,6-dideoxy-D-glucose + H2O + NAD ⇌ CDP-4-dehydro-6-deoxy-D-glucose + NADH + H+  (cytosol)
   Genes: ais:BUW96_08720 or phs:C2L64_23735 or afi:Acife_2067

10. CDP-4-dehydro-3,6-dideoxy-D-glucose:NADP+ 3-oxydoreductase, EC 1.17.1.1
   H2O + NADP + CDP-4-dehydro-3,6-dideoxy-D-glucose ⇌ NADPH + H+ + CDP-4-dehydro-6-deoxy-D-glucose  (cytosol)
   Genes: ais:BUW96_08720 or phs:C2L64_23735 or afi:Acife_2067

11. Udp-4-Deoxy-4-Formamido-L-Arabinose:Undecaprenyl-Phosphate 4-Deoxy-4-Formamido-L-Arabinosyltransferase, EC 2.4.2.-, 2.7.8.30
   UDP-L-Ara4FN + H+ + Undecaprenylphosphate ⇌ Undecaprenyl phosphate alpha-L-Ara4FN + UDP  (cytosol)
   Genes: dma:DMR_07560

Genes: rmr:Rmar_0925, mshg:MSG_00437, aak:AA2016_0161, pth:PTH_2281, bpro:PMF13cell1_00180, aaxa:NCTC10138_00181, rbar:AWN76_000305, mfj:MFLOJ_50100, mfj:MFLOJ_22960, ssyi:EKG83_45700, ais:BUW96_08720, phs:C2L64_23735, afi:Acife_2067, dma:DMR_07560, mfj:MFLOJ_24710, mfj:MFLOJ_46750, mfj:MFLOJ_27720